KBase model GCF_000016185.1: Glycolysis / Gluconeogenesis
Organism: Rhodospirillum centenum SW
19 reactions and 28 genes.
The model file names no subsystems; reactions are grouped by the subsystem or pathway that their identifiers have in BiGG, VMH, KEGG or MetaCyc, so a group may be only a fragment of its pathway.

reaction | equation | compartment | EC | gene rule | PMID
ATP:oxaloacetate carboxy-lyase (transphosphorylating;phosphoenolpyruvate-forming) | ATP + Oxaloacetate => ADP + CO2 + Phosphoenolpyruvate | cytosol | 4.1.1.49 | RC1_RS13500 | -
ATP:pyruvate 2-O-phosphotransferase | ATP + Pyruvate <=> ADP + Phosphoenolpyruvate + H+ | cytosol | 2.7.1.40 | RC1_RS10255 | -
2-phospho-D-glycerate hydro-lyase (phosphoenolpyruvate-forming) | 2-Phospho-D-glycerate <=> H2O + Phosphoenolpyruvate | cytosol | 4.2.1.11 | RC1_RS00510 | -
D-Glyceraldehyde-3-phosphate:NAD+ oxidoreductase(phosphorylating) | NAD + Phosphate + Glyceraldehyde3-phosphate <=> NADH + H+ + 1,3-Bisphospho-D-glycerate | cytosol | 1.2.1.12, 1.2.1.59 | RC1_RS08715 | -
ATP:3-phospho-D-glycerate 1-phosphotransferase | ATP + 3-Phosphoglycerate <=> ADP + 1,3-Bisphospho-D-glycerate | cytosol | 2.7.2.3 | RC1_RS16190 | -
3-Phospho-D-glyceroyl phosphate phosphohydrolase | H2O + 1,3-Bisphospho-D-glycerate => Phosphate + H+ + 3-Phosphoglycerate | cytosol | 3.6.1.7 | RC1_RS01945 | -
2-Phospho-D-glycerate 2,3-phosphomutase | 2-Phospho-D-glycerate <=> 3-Phosphoglycerate | cytosol | 5.4.2.1, 5.4.2.11, 5.4.2.12 | RC1_RS18945 | -
(S)-Lactate:NAD+ oxidoreductase | NAD + L-Lactate <=> NADH + Pyruvate + H+ | cytosol | 1.1.1.27 | RC1_RS16775 | -
pyruvate:thiamin diphosphate acetaldehydetransferase (decarboxylating) | Pyruvate + TPP + H+ => CO2 + 2-Hydroxyethyl-ThPP | cytosol | 1.2.4.1, 2.2.1.6, 4.1.1.1 | (RC1_RS09475 and RC1_RS09480) or RC1_RS05975 or (RC1_RS00520 and RC1_RS00525) | -
2-(alpha-Hydroxyethyl)thiamine diphosphate:lipoamide | Lipoamide + 2-Hydroxyethyl-ThPP <=> TPP + S-Acetyldihydrolipoamide | cytosol | 1.2.4.1 | RC1_RS05975 or (RC1_RS00520 and RC1_RS00525) | -
acetyl-CoA:enzyme N6-(dihydrolipoyl)lysine S-acetyltransferase | Acetyl-CoA + Dihydrolipoamide <=> CoA + S-Acetyldihydrolipoamide | cytosol | 2.3.1.12 | RC1_RS00530 and RC1_RS20305 | -
D-glyceraldehyde-3-phosphate aldose-ketose-isomerase | Glyceraldehyde3-phosphate <=> Glycerone-phosphate | cytosol | 5.3.1.1 | RC1_RS00485 | -
glycogen synthase (ADPGlc) | ADPglucose + glycogen(n-1) <=> ADP + Glycogen | cytosol | 2.4.1.21 | RC1_RS13130 | -
ATP:beta-D-glucose 6-phosphotransferase | ATP + beta-D-Glucose <=> ADP + H+ + beta-D-Glucose 6-phosphate | cytosol | 2.7.1.1, 2.7.1.2 | RC1_RS16815 | -
beta-D-Glucose 6-phosphate ketol-isomerase | beta-D-Glucose 6-phosphate <=> D-fructose-6-phosphate | cytosol | 5.3.1.9 | RC1_RS17180 | -
alpha-D-Glucose 6-phosphate ketol-isomerase | D-glucose-6-phosphate <=> beta-D-Glucose 6-phosphate | cytosol | 5.1.3.15, 5.3.1.9 | RC1_RS17180 | -
Ethanol:NAD+ oxidoreductase | NAD + Ethanol <=> NADH + H+ + Acetaldehyde | cytosol | 1.1.1.1, 1.1.1.71 | RC1_RS16075 and RC1_RS13115 and RC1_RS06595 | -
Acetaldehyde:NAD+ oxidoreductase | H2O + NAD + Acetaldehyde => NADH + Acetate + 2 H+ | cytosol | 1.2.1.3, 1.2.1.5 | RC1_RS06940 and RC1_RS06490 and RC1_RS15500 | -
Acetate:CoA ligase (AMP-forming) | ATP + CoA + Acetate <=> PPi + AMP + Acetyl-CoA + H+ | cytosol | 6.2.1.1 | RC1_RS14480 and RC1_RS08840 and RC1_RS11200 | -

Genes: RC1_RS13500, RC1_RS05975, RC1_RS00520, RC1_RS00525, RC1_RS10255, RC1_RS08715, RC1_RS06940, RC1_RS06490, RC1_RS15500, RC1_RS17180, RC1_RS16775, RC1_RS00485, RC1_RS13130, RC1_RS00530, RC1_RS20305, RC1_RS16815, RC1_RS16190, RC1_RS18945, RC1_RS01945, RC1_RS16075, RC1_RS13115, RC1_RS06595, RC1_RS09475, RC1_RS09480, RC1_RS00510, RC1_RS14480, RC1_RS08840, RC1_RS11200